The Consensus Genome-Scale Metabolic Model of Yeast (laksherthanlife/model-frederick): Lysine metabolism
Organism: Saccharomyces cerevisiae S288C
9 reactions and 11 genes.

reaction | equation | compartment | EC | gene rule | PMID
r_0018: 2-aminoadipate transaminase | 2-oxoadipic acid + L-glutamate ⇌ 2-oxoglutarate + L-2-aminoadipate | cytoplasm | 2.6.1.39, 2.6.1.57, 2.6.1.7 | YER152C or ARO8 or BNA3 | 10714900, 19342587
r_0678: L-aminoadipate-semialdehyde dehydrogenase (NADPH) | ATP + H+ + L-2-aminoadipate + NADPH → AMP + diphosphate + L-allysine + NADP(+) | cytoplasm | 1.2.1.31, 1.2.1.95, 2.7.8.7 | LYS2 and LYS5 | 3928261
r_0989: saccharopine dehydrogenase (NADP, L-glutamate forming) | H+ + L-allysine + L-glutamate + NADPH → H2O + L-saccharopine + NADP(+) | cytoplasm | 1.5.1.10 | LYS9 | 3123231
r_0988: saccharopine dehydrogenase (NAD, L-lysine forming) | H2O + L-saccharopine + NAD → 2-oxoglutarate + H+ + L-lysine + NADH | cytoplasm | 1.5.1.7 | LYS1 | 3928261
r_0027: 2-methylcitrate dehydratase | homocitrate ⇌ but-1-ene-1,2,4-tricarboxylic acid + H2O | mitochondrion | 4.2.1.36 | LYS4 | 5908136
r_0542: homoacontinate hydratase | but-1-ene-1,2,4-tricarboxylic acid + H2O ⇌ homoisocitrate | mitochondrion | 4.2.1.36 | ACO2 or LYS4 | 2507177
r_0545: homoisocitrate dehydrogenase | homoisocitrate + NAD → 2-oxoadipic acid + carbon dioxide + NADH | mitochondrion | 1.1.1.87 | LYS12 | 10714900
r_4192: Cytochrome c lysine N-methyltransferase 1 (EC 2.1.1.59) | S-adenosyl-L-methionine + [cytochrome c]-L-lysine ⇌ H+ + S-adenosyl-L-homocysteine + [cytochrome c]-N6-methyl-L-lysine | cytoplasm | 2.1.1.59 | CTM1 | -
r_4262: citrate hydroxymutase | citrate ⇌ isocitrate | mitochondrion | 4.2.1.- | ACO2 | -